A KEGG organism pathway
Organism: Pseudomonas asturiensis (Prokaryotes > Bacteria > other Gammaproteobacteria > Pseudomonas) (part 7 of 9)
Genes are placed on KEGG's reference pathway by orthology. The organism may not use every step.

[Further reactions]
Acetate <=> Acetyl-CoA. ATP + Acetate + CoA <=> ADP + Acetyl-CoA + Orthophosphate (R00229, EC 6.2.1.13). Catalysed by acetate---CoA ligase (ADP-forming): N015_12560.
Acetate <=> Acetyl adenylate. ATP + Acetate <=> Diphosphate + Acetyl adenylate (R00316, EC 6.2.1.1). Catalysed by acetyl-CoA synthetase: acs.
Acetyl adenylate <=> Acetyl-CoA. Acetyl adenylate + CoA <=> AMP + Acetyl-CoA (R00236, EC 6.2.1.1). Catalysed by acetyl-CoA synthetase: acs.
Acetaldehyde <=> Acetate. Acetaldehyde + NAD+ + H2O <=> Acetate + NADH + H+ (R00710, EC 1.2.1.3). Catalysed by aldehyde dehydrogenase (NAD+): N015_09985, N015_18405.
Acetaldehyde <=> Acetate. Acetaldehyde + NADP+ + H2O <=> Acetate + NADPH + H+ (R00711, EC 1.2.1.-). Catalysed by aldehyde dehydrogenase: N015_23265.
Methylphosphonate <=> alpha-D-Ribose 1-methylphosphonate 5-triphosphate. ATP + Methylphosphonate <=> alpha-D-Ribose 1-methylphosphonate 5-triphosphate + Adenine (R10185, EC 2.7.8.37). Catalysed by alpha-D-ribose 1-methylphosphonate 5-triphosphate synthase subunit PhnL: phnL (N015_11620); alpha-D-ribose 1-methylphosphonate 5-triphosphate synthase subunit PhnI: N015_11605; alpha-D-ribose 1-methylphosphonate 5-triphosphate synthase subunit PhnH: phnH (N015_11600); alpha-D-ribose 1-methylphosphonate 5-triphosphate synthase subunit PhnG: phnG (N015_11595).
alpha-D-Ribose 1-methylphosphonate 5-triphosphate <=> alpha-D-Ribose 1-methylphosphonate 5-phosphate. alpha-D-Ribose 1-methylphosphonate 5-triphosphate + H2O <=> alpha-D-Ribose 1-methylphosphonate 5-phosphate + Diphosphate (R10186, EC 3.6.1.63). Catalysed by alpha-D-ribose 1-methylphosphonate 5-triphosphate diphosphatase: N015_11625.
alpha-D-Ribose 1-methylphosphonate 5-phosphate <=> alpha-D-Ribose 1,2-cyclic phosphate 5-phosphate. alpha-D-Ribose 1-methylphosphonate 5-phosphate + S-Adenosyl-L-methionine + Reduced acceptor <=> alpha-D-Ribose 1,2-cyclic phosphate 5-phosphate + Methane + L-Methionine + 5'-Deoxyadenosine + Acceptor (R10204, EC 4.7.1.1). Catalysed by alpha-D-ribose 1-methylphosphonate 5-phosphate C-P lyase: N015_11610.
alpha-D-Ribose 1,2-cyclic phosphate 5-phosphate <=> D-Ribose 1,5-bisphosphate. alpha-D-Ribose 1,2-cyclic phosphate 5-phosphate + H2O <=> D-Ribose 1,5-bisphosphate (R10205, EC 3.1.4.55). Catalysed by phosphoribosyl 1,2-cyclic phosphate phosphodiesterase: phnP (N015_11635).
D-Ribose 1,5-bisphosphate <=> 5-Phospho-alpha-D-ribose 1-diphosphate. D-Ribose 1,5-bisphosphate + ATP <=> 5-Phospho-alpha-D-ribose 1-diphosphate + ADP (R06836, EC 2.7.4.23). Catalysed by ribose 1,5-bisphosphokinase: phnN (N015_11630).
Pyruvate <=> Acetyl-CoA. Pyruvate + CoA + NAD+ <=> Acetyl-CoA + CO2 + NADH + H+ (R00209, EC 1.2.1.104). Catalysed by pyruvate dehydrogenase E1 component: aceE (N015_03130); dihydrolipoyl dehydrogenase: lpdA; pyruvate dehydrogenase E2 component (dihydrolipoyllysine-residue acetyltransferase): aceF (N015_03125).
Pyruvate <=> (R)-Lactate. (R)-Lactate + Acceptor <=> Pyruvate + Reduced acceptor (R00297, EC 1.1.99.6). Catalysed by D-lactate dehydrogenase: N015_04815.
Pyruvate <=> (R)-Lactate. (R)-Lactate + NAD+ <=> Pyruvate + NADH + H+ (R00704, EC 1.1.1.28). Catalysed by D-lactate dehydrogenase: N015_19545.
Pyruvate <=> L-Cysteine. L-Cysteine + H2O <=> Hydrogen sulfide + Pyruvate + Ammonia (R00782, EC 4.4.1.13). Catalysed by cysteine-S-conjugate beta-lyase: metC.
L-Cystine <=> Thiocysteine. L-Cystine + H2O <=> Pyruvate + Ammonia + Thiocysteine (R02408, EC 4.4.1.13). Catalysed by cysteine-S-conjugate beta-lyase: metC.
L-Cysteate <=> 3-Sulfopyruvate. L-Cysteate + 2-Oxoglutarate <=> 3-Sulfopyruvate + L-Glutamate (R02433, EC 2.6.1.1). Catalysed by aspartate aminotransferase: N015_19690; aspartate aminotransferase: N015_09810.
D-Alanine <=> D-Alanyl-D-alanine. ATP + 2 D-Alanine <=> ADP + Orthophosphate + D-Alanyl-D-alanine (R01150, EC 6.3.2.4). Catalysed by D-alanine-D-alanine ligase: ddlA (N015_20625), N015_21795.
Pyruvate <=> Mercaptopyruvate. Mercaptopyruvate + Thioredoxin <=> Hydrogen sulfide + Pyruvate + Thioredoxin disulfide (R03105, EC 2.8.1.2). Catalysed by thiosulfate/3-mercaptopyruvate sulfurtransferase: N015_02740.
D-Cysteine <=> Pyruvate. D-Cysteine + H2O <=> Hydrogen sulfide + Ammonia + Pyruvate (R01874, EC 4.4.1.15). Catalysed by D-cysteine desulfhydrase: N015_25095.
Pyruvate <=> Acetate. Pyruvate + Ubiquinone + H2O <=> Acetate + Ubiquinol + CO2 (R03145, EC 1.2.5.1). Catalysed by pyruvate dehydrogenase (quinone): poxB (N015_15415).
3-Sulfinylpyruvate <=> 3-Sulfino-L-alanine. 3-Sulfino-L-alanine + 2-Oxoglutarate <=> 3-Sulfinylpyruvate + L-Glutamate (R02619, EC 2.6.1.1). Catalysed by aspartate aminotransferase: N015_19690; aspartate aminotransferase: N015_09810.
L-Cysteine + [Enzyme]-cysteine <=> [Enzyme]-S-sulfanylcysteine. [Enzyme]-cysteine + L-Cysteine <=> [Enzyme]-S-sulfanylcysteine + L-Alanine (R07460, EC 2.8.1.7). Catalysed by cysteine desulfurase: N015_02325, N015_06760, N015_10995.
Mercaptopyruvate <=> L-Cysteine. L-Cysteine + 2-Oxoglutarate <=> Mercaptopyruvate + Glutamate (R00896, EC 2.6.1.1). Catalysed by aspartate aminotransferase: N015_19690; aspartate aminotransferase: N015_09810.
Phosphoenolpyruvate <=> Pyruvate. Nucleoside triphosphate + Pyruvate <=> NDP + Phosphoenolpyruvate (R02320, EC 2.7.1.40). Catalysed by pyruvate kinase: pyk.
Oxaloacetate <=> L-Aspartate. L-Aspartate + H2O + Oxygen <=> Oxaloacetate + Ammonia + Hydrogen peroxide (R00357, EC 1.4.3.16). Catalysed by L-aspartate oxidase: nadB.
Glyoxylate <=> Glycolate. Glycolate + NAD+ <=> Glyoxylate + NADH + H+ (R00717, EC 1.1.1.29). Catalysed by glycerate dehydrogenase: N015_05565.
2-Oxoglutarate <=> Succinyl-CoA. 2-Oxoglutarate + CoA + NAD+ <=> Succinyl-CoA + CO2 + NADH + H+ (R08549, EC 1.2.1.105). Catalysed by 2-oxoglutarate dehydrogenase E1 component: N015_16905; dihydrolipoyl dehydrogenase: lpdA; 2-oxoglutarate dehydrogenase E2 component (dihydrolipoamide succinyltransferase): odhB.
D-Glutamate <=> D-Glutamine. D-Glutamine + H2O <=> D-Glutamate + Ammonia (R01579, EC 3.5.1.2). Catalysed by glutaminase: glsB.
5'-Methylthioadenosine <=> 5'-S-Methyl-5'-thioinosine. 5'-Methylthioadenosine + H2O <=> 5'-S-Methyl-5'-thioinosine + Ammonia (R09660, EC 3.5.4.31). Catalysed by 5-methylthioadenosine/S-adenosylhomocysteine deaminase: N015_19280, N015_21370.
5'-S-Methyl-5'-thioinosine <=> S-Methyl-5-thio-D-ribose 1-phosphate. 5'-S-Methyl-5'-thioinosine + Orthophosphate <=> Hypoxanthine + S-Methyl-5-thio-D-ribose 1-phosphate (R09668, EC 2.4.2.44). Catalysed by 5'-methylthioinosine phosphorylase: N015_10660.
2-Methylpropanoyl-CoA <=> 2-Methylprop-2-enoyl-CoA. 2-Methylpropanoyl-CoA + Acceptor <=> 2-Methylprop-2-enoyl-CoA + Reduced acceptor (R02661, EC 1.3.8.7). Catalysed by acyl-CoA dehydrogenase: N015_14545.
2-Methylprop-2-enoyl-CoA <=> (S)-3-Hydroxyisobutyryl-CoA. 2-Methylprop-2-enoyl-CoA + H2O <=> (S)-3-Hydroxyisobutyryl-CoA (R04224, EC 4.2.1.17). Catalysed by enoyl-CoA hydratase: N015_12075; 3-hydroxyacyl-CoA dehydrogenase / enoyl-CoA hydratase / 3-hydroxybutyryl-CoA epimerase / enoyl-CoA isomerase: fadB.
(S)-3-Hydroxyisobutyrate <=> (S)-Methylmalonate semialdehyde. (S)-3-Hydroxyisobutyrate + NAD+ <=> (S)-Methylmalonate semialdehyde + NADH + H+ (R05066, EC 1.1.1.31). Catalysed by 3-hydroxyisobutyrate dehydrogenase: mmsB (N015_04260), N015_18410.
(S)-Methylmalonate semialdehyde <=> Propanoyl-CoA. (S)-Methylmalonate semialdehyde + CoA + NAD+ <=> Propanoyl-CoA + CO2 + NADH + H+ (R00935, EC 1.2.1.27). Catalysed by malonate-semialdehyde dehydrogenase (acetylating) / methylmalonate-semialdehyde dehydrogenase: mmsA.
(S)-Methylmalonate semialdehyde <=> Methylmalonate. (S)-Methylmalonate semialdehyde + NAD+ + H2O <=> Methylmalonate + NADH + H+ (R03869, EC 1.2.1.3). Catalysed by aldehyde dehydrogenase (NAD+): N015_09985, N015_18405.
(S)-Methylmalonate semialdehyde <=> L-3-Aminoisobutanoate. L-Alanine + (S)-Methylmalonate semialdehyde <=> Pyruvate + L-3-Aminoisobutanoate (R04187, EC 2.6.1.18). Catalysed by beta-alanine--pyruvate transaminase: N015_04170.
(S)-Methylmalonate semialdehyde <=> L-3-Aminoisobutanoate. L-3-Aminoisobutanoate + 2-Oxoglutarate <=> (S)-Methylmalonate semialdehyde + L-Glutamate (R04188, EC 2.6.1.22). Catalysed by 4-aminobutyrate aminotransferase / (S)-3-amino-2-methylpropionate transaminase / 5-aminovalerate transaminase: gabT.
D-Phenylalanine <=> Phenylpyruvate. D-Phenylalanine + H2O + Quinone <=> Phenylpyruvate + Ammonia + Hydroquinone (R01374, EC 1.4.5.1). Catalysed by D-amino-acid dehydrogenase: N015_00060.
Phenylpyruvate <=> 2-Hydroxyphenylacetate. Phenylpyruvate + Oxygen <=> 2-Hydroxyphenylacetate + CO2 (R01372, EC 1.13.11.27). Catalysed by 4-hydroxyphenylpyruvate dioxygenase: hppD.
2-Phenylacetamide <=> Phenylacetic acid. 2-Phenylacetamide + H2O <=> Phenylacetic acid + Ammonia (R02540, EC 3.5.1.4). Catalysed by amidase: N015_11650, N015_15750, N015_18585.
L-Phenylalanine <=> N-Acetyl-L-phenylalanine. Acetyl-CoA + L-Phenylalanine <=> CoA + N-Acetyl-L-phenylalanine (R00693, EC 2.3.1.53). Catalysed by L-phenylalanine/L-methionine N-acetyltransferase: N015_14905.
L-Phenylalanine <=> 2-Phenylacetamide. L-Phenylalanine + Oxygen <=> 2-Phenylacetamide + CO2 (R00698, EC 1.11.1.21). Catalysed by catalase-peroxidase: katG (N015_07810).
L-Phenylalanine <=> L-Tyrosine. Tetrahydrobiopterin + L-Phenylalanine + Oxygen <=> Dihydrobiopterin + L-Tyrosine + H2O (R01795, EC 1.14.16.1). Catalysed by phenylalanine-4-hydroxylase: N015_09820.
Mandelonitrile <=> Prunasin. Prunasin + H2O <=> Mandelonitrile + D-Glucose (R02558, EC 3.2.1.21). Catalysed by beta-glucosidase: N015_11335, bglX (N015_21125).
Prunasin <=> Amygdalin. Prunasin + D-Glucose <=> Amygdalin + H2O (R02985, EC 3.2.1.21). Catalysed by beta-glucosidase: N015_11335, bglX.
Quercetin <=> Isoquercitrin. Isoquercitrin + H2O <=> Quercetin + beta-D-Glucose (R13065, EC 3.2.1.21). Catalysed by beta-glucosidase: N015_11335, bglX.
Feruloyl-CoA <=> 4-Hydroxy-3-methoxyphenyl-beta-hydroxypropanoyl-CoA. Feruloyl-CoA + H2O <=> 4-Hydroxy-3-methoxyphenyl-beta-hydroxypropanoyl-CoA (R05772, EC 4.1.2.61). Catalysed by feruloyl-CoA hydratase/lyase: N015_13610.
4-Hydroxy-3-methoxyphenyl-beta-hydroxypropanoyl-CoA <=> 4-Hydroxy-3-methoxy-benzaldehyde. 4-Hydroxy-3-methoxyphenyl-beta-hydroxypropanoyl-CoA <=> 4-Hydroxy-3-methoxy-benzaldehyde + Acetyl-CoA (R05773, EC 4.1.2.61). Catalysed by feruloyl-CoA hydratase/lyase: N015_13610.
4-Hydroxy-3-methoxy-benzaldehyde <=> Vanillate. 4-Hydroxy-3-methoxy-benzaldehyde + NAD+ + H2O <=> Vanillate + NADH + H+ (R05699, EC 1.2.1.67). Catalysed by vanillin dehydrogenase: N015_13615.
Ferulate <=> Feruloyl-CoA. Ferulate + CoA + ATP <=> Feruloyl-CoA + Products of ATP breakdown (R05744, EC 6.2.1.34). Catalysed by trans-feruloyl-CoA synthase: N015_13620.
4-Coumaryl alcohol <=> p-Hydroxyphenyl lignin (R04007, EC 1.11.1.21). Catalysed by catalase-peroxidase: katG.
Coniferyl alcohol <=> Guaiacyl lignin (R02596, EC 1.11.1.21). Catalysed by catalase-peroxidase: katG.
Sinapyl alcohol <=> Syringyl lignin (R03919, EC 1.11.1.21). Catalysed by catalase-peroxidase: katG.
Itaconate <=> Itaconyl-CoA. ATP + Itaconate + CoA <=> ADP + Orthophosphate + Itaconyl-CoA (R02404, EC 6.2.1.5). Catalysed by succinyl-CoA synthetase alpha subunit: sucD; succinyl-CoA synthetase beta subunit: sucC.
2-Deoxy-5-keto-D-gluconic acid 6-phosphate <=> 2-Deoxy-5-keto-D-gluconic acid. 2-Deoxy-5-keto-D-gluconic acid + ATP <=> 2-Deoxy-5-keto-D-gluconic acid 6-phosphate + ADP (R05661, EC 2.7.1.92). Catalysed by 5-dehydro-2-deoxygluconokinase: iolC (N015_10690).
GTP <=> GMP. GTP + H2O <=> GMP + Diphosphate (R00426, EC 3.6.1.9). Catalysed by nucleoside triphosphate diphosphatase: mazG.
GTP <=> Guanosine 3'-diphosphate 5'-triphosphate. ATP + GTP <=> AMP + Guanosine 3'-diphosphate 5'-triphosphate (R00429, EC 2.7.6.5). Catalysed by GTP pyrophosphokinase: relA (N015_19525); GTP diphosphokinase / guanosine-3',5'-bis(diphosphate) 3'-diphosphatase: spoT (N015_00195).
Guanosine 3'-diphosphate 5'-triphosphate <=> Guanosine 3',5'-bis(diphosphate). Guanosine 3'-diphosphate 5'-triphosphate + H2O <=> Guanosine 3',5'-bis(diphosphate) + Orthophosphate (R03409, EC 3.6.1.11, 3.6.1.40). Catalysed by exopolyphosphatase / guanosine-5'-triphosphate,3'-diphosphate pyrophosphatase: ppx (N015_25755).
Guanosine 3',5'-bis(diphosphate) <=> GDP. Guanosine 3',5'-bis(diphosphate) + H2O <=> GDP + Diphosphate (R00336, EC 3.1.7.2). Catalysed by GTP diphosphokinase / guanosine-3',5'-bis(diphosphate) 3'-diphosphatase: spoT.
GDP <=> GTP. GTP + Pyruvate <=> GDP + Phosphoenolpyruvate (R00430, EC 2.7.1.40). Catalysed by pyruvate kinase: pyk.
GTP <=> 3',5'-Cyclic GMP. GTP <=> 3',5'-Cyclic GMP + Diphosphate (R00434, EC 4.6.1.1). Catalysed by adenylate cyclase, class 1: N015_25895.
Guanine <=> GMP. GMP + Diphosphate <=> Guanine + 5-Phospho-alpha-D-ribose 1-diphosphate (R01229, EC 2.4.2.22, 2.4.2.8). Catalysed by hypoxanthine phosphoribosyltransferase: N015_05475; xanthine phosphoribosyltransferase: N015_00010.
Xanthine <=> Xanthosine 5'-phosphate. Xanthosine 5'-phosphate + Diphosphate <=> Xanthine + 5-Phospho-alpha-D-ribose 1-diphosphate (R02142, EC 2.4.2.22, 2.4.2.8). Catalysed by hypoxanthine phosphoribosyltransferase: N015_05475; xanthine phosphoribosyltransferase: N015_00010.
Xanthosine 5'-phosphate <=> Xanthosine. Xanthosine 5'-phosphate + H2O <=> Xanthosine + Orthophosphate (R02719, EC 3.1.3.5). Catalysed by 5'-nucleotidase: N015_20095; 5'/3'-nucleotidase: surE.
Xanthosine <=> Xanthine. Xanthosine + Orthophosphate <=> Xanthine + alpha-D-Ribose 1-phosphate (R02297, EC 2.4.2.1). Catalysed by purine/pyrimidine-nucleoside phosphorylase: N015_17780.
dGTP <=> dGMP. dGTP + H2O <=> dGMP + Diphosphate (R01855, EC 3.6.1.-). Catalysed by XTP/dITP diphosphohydrolase: rdgB (N015_02840).
dGTP <=> Deoxyguanosine. dGTP + H2O <=> Deoxyguanosine + Triphosphate (R01856, EC 3.1.5.1). Catalysed by dGTPase: N015_16155.
Deoxyguanosine <=> dGMP. dGMP + H2O <=> Deoxyguanosine + Orthophosphate (R01968, EC 3.1.3.5). Catalysed by 5'-nucleotidase: N015_20095; 5'/3'-nucleotidase: surE.
Dihydrofolate <=> Folate. Dihydrofolate + NAD+ <=> Folate + NADH + H+ (R02235, EC 1.5.1.3). Catalysed by dihydrofolate reductase: N015_02675.
Folate <=> Tetrahydrofolate. Tetrahydrofolate + 2 NAD+ <=> Folate + 2 NADH + 2 H+ (R00937, EC 1.5.1.3). Catalysed by dihydrofolate reductase: N015_02675.
Tetrahydrofolate <=> 10-Formyltetrahydrofolate. 10-Formyltetrahydrofolate + H2O <=> Formate + Tetrahydrofolate (R00944, EC 3.5.1.10). Catalysed by formyltetrahydrofolate deformylase: purU (N015_15675), purU (N015_21245), purU (N015_24475).
Folinic acid <=> 5,10-Methenyltetrahydrofolate. ATP + Folinic acid + H+ <=> ADP + Orthophosphate + 5,10-Methenyltetrahydrofolate (R02301, EC 6.3.3.2). Catalysed by 5-formyltetrahydrofolate cyclo-ligase: N015_25670.
Tetrahydrofolate <=> 10-Formyltetrahydrofolate. L-Methionyl-tRNA + 10-Formyltetrahydrofolate <=> Tetrahydrofolate + N-Formylmethionyl-tRNA (R03940, EC 2.1.2.9). Catalysed by methionyl-tRNA formyltransferase: N015_00625.
Tetrahydrofolate <=> 5,10-Methenyltetrahydrofolate. 5'-Phosphoribosylglycinamide + 5,10-Methenyltetrahydrofolate + H2O <=> 5'-Phosphoribosyl-N-formylglycinamide + Tetrahydrofolate (R04326, EC 2.1.2.2). Catalysed by phosphoribosylglycinamide formyltransferase 1: purN.
Folate <=> Tetrahydrofolate. Tetrahydrofolate + 2 NADP+ <=> Folate + 2 NADPH + 2 H+ (R00940, EC 1.5.1.3). Catalysed by dihydrofolate reductase: N015_02675.
Dihydrofolate <=> Folate. Dihydrofolate + NADP+ <=> Folate + NADPH + H+ (R02236, EC 1.5.1.3). Catalysed by dihydrofolate reductase: N015_02675.
Thiosulfate <=> Sulfite. Thiosulfate + Cyanide ion <=> Sulfite + Thiocyanate (R01931, EC 2.8.1.1). Catalysed by thiosulfate/3-mercaptopyruvate sulfurtransferase: N015_02740; thiosulfate sulfurtransferase: glpE (N015_23975).
P1,P4-Bis(5'-adenosyl)tetraphosphate <=> ADP. P1,P4-Bis(5'-adenosyl)tetraphosphate + H2O <=> 2 ADP (R00125, EC 3.6.1.41). Catalysed by bis(5'-nucleosyl)-tetraphosphatase (symmetrical): N015_23970.
AMP <=> Adenine. AMP + H2O <=> Adenine + D-Ribose 5-phosphate (R00182, EC 3.2.2.4). Catalysed by AMP nucleosidase: amn (N015_23035); pyrimidine/purine-5'-nucleotide nucleosidase: N015_18275.
Adenosine <=> Adenine. Adenosine + Orthophosphate <=> Adenine + alpha-D-Ribose 1-phosphate (R01561, EC 2.4.2.1). Catalysed by purine-nucleoside/S-methyl-5'-thioadenosine phosphorylase / adenosine deaminase: pgeF; purine/pyrimidine-nucleoside phosphorylase: N015_17780.
AMP <=> Adenine. AMP + Diphosphate <=> Adenine + 5-Phospho-alpha-D-ribose 1-diphosphate (R00190, EC 2.4.2.7). Catalysed by adenine phosphoribosyltransferase: N015_17915.
ATP <=> AMP. ATP + H2O <=> AMP + Diphosphate (R00087, EC 3.6.1.9). Catalysed by nucleoside triphosphate diphosphatase: mazG.
ATP <=> 3',5'-Cyclic AMP. ATP <=> 3',5'-Cyclic AMP + Diphosphate (R00089, EC 4.6.1.1). Catalysed by adenylate cyclase, class 1: N015_25895.
3',5'-Cyclic AMP <=> AMP. 3',5'-Cyclic AMP + H2O <=> AMP (R00191, EC 3.1.4.53). Catalysed by 3',5'-cyclic-AMP phosphodiesterase: cpdA (N015_03320), N015_14195, N015_24320.
dATP <=> dADP. dATP + Pyruvate <=> dADP + Phosphoenolpyruvate (R01138, EC 2.7.1.40). Catalysed by pyruvate kinase: pyk.
dADP <=> dAMP. ATP + dAMP <=> ADP + dADP (R01547, EC 2.7.4.3). Catalysed by adenylate kinase: N015_07200.
dAMP <=> Deoxyadenosine. dAMP + H2O <=> Deoxyadenosine + Orthophosphate (R02088, EC 3.1.3.5). Catalysed by 5'-nucleotidase: N015_20095; 5'/3'-nucleotidase: surE.
Dimethyl sulfone <=> Methanesulfonic acid. Dimethyl sulfone + 2 Reduced FMN + 2 Oxygen <=> Methanesulfonic acid + Formaldehyde + 2 FMN + 2 H2O (R10203, EC 1.14.14.35). Catalysed by dimethylsulfone monooxygenase: sfnG (N015_15620).
Methanesulfonic acid <=> Sulfite. Methanesulfonic acid + Reduced FMN + Oxygen <=> FMN + Sulfite + H2O + Formaldehyde (R10206, EC 1.14.14.34, 1.14.14.5). Catalysed by FMN reductase: ssuE (N015_10915); alkanesulfonate monooxygenase: ssuD (N015_10830), N015_18980.
L-Methionine <=> L-Methionine S-oxide. L-Methionine + Thioredoxin disulfide + H2O <=> L-Methionine S-oxide + Thioredoxin (R02025, EC 1.8.4.14). Catalysed by L-methionine (R)-S-oxide reductase: N015_19070.
Cob(I)yrinate a,c diamide <=> Adenosyl cobyrinate a,c diamide. Cob(I)yrinate a,c diamide + ATP <=> Adenosyl cobyrinate a,c diamide + Triphosphate (R05220, EC 2.5.1.17). Catalysed by cob(I)alamin adenosyltransferase: N015_21745; cob(I)alamin adenosyltransferase: cobO.
1-(5'-Phosphoribosyl)-5-amino-4-imidazolecarboxamide <=> 5-Amino-4-imidazolecarboxyamide. 1-(5'-Phosphoribosyl)-5-amino-4-imidazolecarboxamide + Diphosphate <=> 5-Amino-4-imidazolecarboxyamide + 5-Phospho-alpha-D-ribose 1-diphosphate (R04378, EC 2.4.2.7). Catalysed by adenine phosphoribosyltransferase: N015_17915.
Hypoxanthine <=> Adenine. Adenine + H2O <=> Hypoxanthine + Ammonia (R01244, EC 3.5.4.2). Catalysed by adenine deaminase: N015_04070.
IMP <=> Hypoxanthine. IMP + Diphosphate <=> Hypoxanthine + 5-Phospho-alpha-D-ribose 1-diphosphate (R01132, EC 2.4.2.8). Catalysed by hypoxanthine phosphoribosyltransferase: N015_05475.
Dimethylallyl diphosphate <=> tRNA containing 6-isopentenyladenosine. Dimethylallyl diphosphate + tRNA adenine <=> Diphosphate + tRNA containing 6-isopentenyladenosine (R01122, EC 2.5.1.75). Catalysed by tRNA dimethylallyltransferase: miaA (N015_03430).
3-Methyl-2-oxobutanoic acid <=> L-Valine. L-Valine + Pyruvate <=> 3-Methyl-2-oxobutanoic acid + L-Alanine (R01215, EC 2.6.1.66). Catalysed by alanine-synthesizing transaminase: N015_19095.
3-Methyl-2-oxobutanoic acid <=> L-Valine. L-Valine + H2O + NAD+ <=> 3-Methyl-2-oxobutanoic acid + Ammonia + NADH + H+ (R01434, EC 1.4.1.9). Catalysed by leucine dehydrogenase: N015_05785.
(S)-3-Methyl-2-oxopentanoic acid <=> L-Isoleucine. L-Isoleucine + NAD+ + H2O <=> (S)-3-Methyl-2-oxopentanoic acid + Ammonia + NADH + H+ (R02196, EC 1.4.1.9). Catalysed by leucine dehydrogenase: N015_05785.
alpha-D-Glucose <=> D-Fructose (R00878, EC 5.3.1.5). Catalysed by xylose isomerase: xylA (N015_07905).
D-Fructose <=> D-Fructose 6-phosphate. ATP + D-Fructose <=> ADP + D-Fructose 6-phosphate (R00760, EC 2.7.1.4). Catalysed by fructokinase: N015_14755.
D-Fructose 1-phosphate <=> Glycerone phosphate. D-Fructose 1-phosphate <=> Glycerone phosphate + D-Glyceraldehyde (R02568, EC 4.1.2.13). Catalysed by fructose-bisphosphate aldolase, class II: fba.
D-Fructose 1-phosphate <=> D-Fructose 1,6-bisphosphate. ATP + D-Fructose 1-phosphate <=> ADP + D-Fructose 1,6-bisphosphate (R13203, EC 2.7.1.56). Catalysed by 1-phosphofructokinase: pfkB (N015_22180).
D-Fructose <=> D-Fructose 1-phosphate. Protein N(pi)-phospho-L-histidine + D-Fructose <=> Protein histidine + D-Fructose 1-phosphate (R03232, EC 2.7.1.202). Catalysed by fructose PTS system EIIBC or EIIC component: N015_22175.
alpha-D-Glucose <=> beta-D-Glucose (R01602, EC 5.1.3.3). Catalysed by aldose 1-epimerase: N015_15070, N015_26315.
beta-D-Glucose <=> beta-D-Glucose 6-phosphate. ATP + beta-D-Glucose <=> ADP + beta-D-Glucose 6-phosphate (R01600, EC 2.7.1.2). Catalysed by glucokinase: N015_06230.
CTP <=> CMP. CTP + H2O <=> CMP + Diphosphate (R00515, EC 3.6.1.9, 3.6.1.-). Catalysed by nucleoside triphosphate diphosphatase: mazG; nucleoside triphosphate pyrophosphatase: N015_22115.
CMP <=> Cytosine. CMP + H2O <=> Cytosine + D-Ribose 5-phosphate (R00510, EC 3.2.2.10). Catalysed by pyrimidine/purine-5'-nucleotide nucleosidase: N015_18275.
CMP <=> Cytidine. CMP + H2O <=> Cytidine + Orthophosphate (R00511, EC 3.1.3.5). Catalysed by 5'-nucleotidase: N015_20095; 5'/3'-nucleotidase: surE.
Uracil <=> Cytosine. Cytosine + H2O <=> Uracil + Ammonia (R00974, EC 3.5.4.1). Catalysed by cytosine/creatinine deaminase: N015_19825.
Cytidine <=> Cytosine. Cytidine + Orthophosphate <=> Cytosine + alpha-D-Ribose 1-phosphate (R02296, EC 2.4.2.2). Catalysed by purine/pyrimidine-nucleoside phosphorylase: N015_17780.
CDP <=> CMP. ATP + CMP <=> ADP + CDP (R00512, EC 2.7.4.25). Catalysed by CMP/dCMP kinase: N015_19250.
dCTP <=> dUTP. dCTP + H2O <=> dUTP + Ammonia (R02325, EC 3.5.4.13). Catalysed by dCTP deaminase: N015_20425.
dUDP <=> dUMP. ATP + dUMP <=> ADP + dUDP (R02098, EC 2.7.4.9). Catalysed by dTMP kinase: N015_08770.
D-Serine <=> Pyruvate. D-Serine <=> Pyruvate + Ammonia (R00221, EC 4.3.1.18). Catalysed by D-serine dehydratase: N015_14375.
L-Serine <=> Dehydroalanine. L-Serine <=> Dehydroalanine + H2O (R00590, EC 4.3.1.17). Catalysed by L-serine dehydratase: N015_18395.
L-Serine <=> 5,10-Methylenetetrahydromethanopterin. L-Serine + 5,6,7,8-Tetrahydromethanopterin <=> 5,10-Methylenetetrahydromethanopterin + Glycine + H2O (R09099, EC 2.1.2.1). Catalysed by glycine hydroxymethyltransferase: N015_22610, N015_24500.
Chitin <=> N-Acetyl-D-glucosamine. Chitin + H2O <=> N-Acetyl-D-glucosamine + Chitin (R01206, EC 3.2.1.14). Catalysed by chitinase: N015_24535.
N-Acetyl-D-glucosamine <=> N-Acetyl-alpha-D-glucosamine 1-phosphate. N-Acetyl-D-glucosamine + ATP <=> N-Acetyl-alpha-D-glucosamine 1-phosphate + ADP (R08968, EC 2.7.1.162, 2.7.1.-). Catalysed by N-acetylmuramate 1-kinase: N015_23940.
Chitin <=> Chitobiose. Chitin + H2O <=> Chitobiose + Chitin (R02334, EC 3.2.1.14). Catalysed by chitinase: N015_24535.
Chitobiose <=> N-Acetyl-D-glucosamine. Chitobiose + H2O <=> 2 N-Acetyl-D-glucosamine (R00022, EC 3.2.1.52). Catalysed by beta-N-acetylhexosaminidase: nagZ (N015_10655).
Uroporphyrinogen I <=> Coproporphyrinogen I. Uroporphyrinogen I <=> Coproporphyrinogen I + 4 CO2 (R04972, EC 4.1.1.37). Catalysed by uroporphyrinogen decarboxylase: hemE.
Protoporphyrin <=> Magnesium protoporphyrin. ATP + Protoporphyrin + Magnesium cation + H2O <=> ADP + Orthophosphate + Magnesium protoporphyrin + 2 H+ (R03877, EC 6.6.1.1). Catalysed by magnesium chelatase subunit I: N015_12155.
Heme <=> Heme O. Heme + H2O + trans,trans-Farnesyl diphosphate <=> Heme O + Diphosphate (R07411, EC 2.5.1.141). Catalysed by heme o synthase: cyoE (N015_06410).
Hydroxyproline <=> L-1-Pyrroline-3-hydroxy-5-carboxylate. Hydroxyproline + NAD+ <=> L-1-Pyrroline-3-hydroxy-5-carboxylate + NADH + H+ (R03291, EC 1.5.1.2). Catalysed by pyrroline-5-carboxylate reductase: N015_02865.
Hydroxyproline <=> L-1-Pyrroline-3-hydroxy-5-carboxylate. Hydroxyproline + NADP+ <=> L-1-Pyrroline-3-hydroxy-5-carboxylate + NADPH + H+ (R03293, EC 1.5.1.2). Catalysed by pyrroline-5-carboxylate reductase: N015_02865.
alpha-D-Ribose 1-phosphate <=> D-Ribose 5-phosphate (R01057, EC 5.4.2.2). Catalysed by phosphoglucomutase: N015_12710; phosphomannomutase / phosphoglucomutase: N015_00145.
UMP <=> UTP. UTP + H2O <=> UMP + Diphosphate (R00662, EC 3.6.1.9, 3.6.1.-). Catalysed by nucleoside triphosphate diphosphatase: mazG; nucleoside triphosphate pyrophosphatase: N015_22115; UTP pyrophosphatase: N015_03005.
UMP <=> Uridine. UMP + H2O <=> Uridine + Orthophosphate (R00963, EC 3.1.3.5). Catalysed by 5'-nucleotidase: N015_20095; 5'/3'-nucleotidase: surE.
UMP <=> Uracil. UMP + Diphosphate <=> Uracil + 5-Phospho-alpha-D-ribose 1-diphosphate (R00966, EC 2.4.2.9). Catalysed by uracil phosphoribosyltransferase: upp (N015_05470); pyrimidine operon attenuation protein / uracil phosphoribosyltransferase: pyrR (N015_02900).
UMP <=> Uracil. UMP + H2O <=> Uracil + D-Ribose 5-phosphate (R12955, EC 3.2.2.10). Catalysed by pyrimidine/purine-5'-nucleotide nucleosidase: N015_18275.
Riboflavin <=> FMN. FMN + H2O <=> Riboflavin + Orthophosphate (R00548, EC 3.1.3.102). Catalysed by FMN hydrolase / 5-amino-6-(5-phospho-D-ribitylamino)uracil phosphatase: N015_25940.
Thiamin diphosphate <=> Thiamin monophosphate. Thiamin diphosphate + H2O <=> Thiamin monophosphate + Orthophosphate (R00615, EC 3.6.1.-). Catalysed by ribosome biogenesis GTPase / thiamine phosphate phosphatase: rsgA.
Thiamin diphosphate <=> Thiamin triphosphate. Thiamin diphosphate + ADP <=> Thiamin triphosphate + AMP (R11319, EC 2.7.4.3). Catalysed by adenylate kinase: N015_07200.
Inositol 1-phosphate <=> myo-Inositol. Inositol 1-phosphate + H2O <=> myo-Inositol + Orthophosphate (R01185, EC 3.1.3.25). Catalysed by myo-inositol-1(or 4)-monophosphatase: N015_06740.
myo-Inositol <=> 2,4,6/3,5-Pentahydroxycyclohexanone. myo-Inositol + NAD+ <=> 2,4,6/3,5-Pentahydroxycyclohexanone + NADH + H+ (R01183, EC 1.1.1.18). Catalysed by myo-inositol 2-dehydrogenase / D-chiro-inositol 1-dehydrogenase: N015_10720.
2,4,6/3,5-Pentahydroxycyclohexanone <=> 3D-3,5/4-Trihydroxycyclohexane-1,2-dione. 2,4,6/3,5-Pentahydroxycyclohexanone <=> 3D-3,5/4-Trihydroxycyclohexane-1,2-dione + H2O (R02782, EC 4.2.1.44). Catalysed by inosose dehydratase: iolE (N015_10695).
3D-3,5/4-Trihydroxycyclohexane-1,2-dione <=> 5-Deoxy-D-glucuronate. 3D-3,5/4-Trihydroxycyclohexane-1,2-dione + H2O <=> 5-Deoxy-D-glucuronate (R08603, EC 3.7.1.22). Catalysed by 3D-(3,5/4)-trihydroxycyclohexane-1,2-dione acylhydrolase (decyclizing): iolD (N015_10715).
5-Deoxy-D-glucuronate <=> 2-Deoxy-5-keto-D-gluconic acid (R08503, EC 5.3.1.30). Catalysed by 5-deoxy-glucuronate isomerase: iolB (N015_10700).
Menaquinone <=> Menaquinol. Menaquinone + H+ + NADH <=> Menaquinol + NAD+ (R02964, EC 1.6.5.2). Catalysed by NAD(P)H dehydrogenase (quinone): N015_19345, N015_21450; NAD(P)H dehydrogenase (quinone): wrbA (N015_19570); NAD(P)H dehydrogenase (quinone): N015_15430.
4-Hydroxybenzoate <=> 4-Hydroxybenzaldehyde. 4-Hydroxybenzaldehyde + NAD+ + H2O <=> 4-Hydroxybenzoate + NADH + H+ (R01293, EC 1.2.1.28). Catalysed by benzaldehyde dehydrogenase (NAD): N015_13580.
4-Hydroxybenzoate <=> 3,4-Dihydroxybenzoate. 4-Hydroxybenzoate + Oxygen + NADPH + H+ <=> 3,4-Dihydroxybenzoate + NADP+ + H2O (R01298, EC 1.14.13.2). Catalysed by p-hydroxybenzoate 3-monooxygenase: pobA (N015_18285).
2-Polyprenyl-6-methoxyphenol <=> 2-Polyprenyl-6-methoxy-1,4-benzoquinone. 2-Polyprenyl-6-methoxyphenol + Oxygen <=> 2-Polyprenyl-6-methoxy-1,4-benzoquinone + H2O (R08773, EC 1.14.13.-). Catalysed by 2-octaprenyl-6-methoxyphenol hydroxylase: ubiH.
2-Polyprenyl-6-methoxy-1,4-benzoquinone <=> 2-Polyprenyl-3-methyl-6-methoxy-1,4-benzoquinone. 2-Polyprenyl-6-methoxy-1,4-benzoquinone + S-Adenosyl-L-methionine <=> 2-Polyprenyl-3-methyl-6-methoxy-1,4-benzoquinone + S-Adenosyl-L-homocysteine (R08774). Catalysed by demethylmenaquinone methyltransferase / 2-methoxy-6-polyprenyl-1,4-benzoquinol methylase: ubiE.
2-Polyprenyl-3-methyl-6-methoxy-1,4-benzoquinone <=> 2-Polyprenyl-3-methyl-5-hydroxy-6-methoxy-1,4-benzoquinone. 2-Polyprenyl-3-methyl-6-methoxy-1,4-benzoquinone + Reduced acceptor + Oxygen <=> 2-Polyprenyl-3-methyl-5-hydroxy-6-methoxy-1,4-benzoquinone + Acceptor + H2O (R08775, EC 1.14.13.-). Catalysed by 3-demethoxyubiquinol 3-hydroxylase: coq7.

This pathway is Metabolic pathways - Pseudomonas asturiensis.
KEGG pathway past01100
